Methane metabolism in an organism or community that the file does not name
Subsystem of compared_prob_original (marichards/methanococcus), a genome-scale metabolic model of an organism or community that the file does not name. It holds 10 reactions and 23 genes.
The model file names no subsystems; reactions are grouped by the subsystem or pathway that their identifiers have in BiGG, VMH, KEGG or MetaCyc, so a group may be only a fragment of its pathway.

1. (2R)-O-phospho-3-sulfolactate sulfo-lyase, EC 4.4.1.19
   Sulfite + Phosphoenolpyruvate → 2R-Phosphosulfolactate  (cytosol)
   Genes: fig|267377.1.peg.273

2. D-Fructose-1,6-bisphosphate D-glyceraldehyde-3-phosphate-lyase, EC 4.1.2.13
   D-fructose-1_6-bisphosphate ⇌ Glycerone-phosphate + Glyceraldehyde3-phosphate  (cytosol)
   Genes: fig|267377.1.peg.293

3. D-Fructose-1,6-bisphosphate 1-phosphohydrolase, EC 3.1.3.11
   H2O + D-fructose-1_6-bisphosphate → H + Phosphate + D-fructose-6-phosphate  (cytosol)
   Genes: fig|267377.1.peg.317

4. 5,10-Methenyltetrahydromethanopterin 10-hydrolase (decyclizing), EC 3.5.4.27
   H2O + 5_10-Methenyltetrahydromethanopterin ⇌ H + 5-Formyl-H4MPT  (cytosol)
   Genes: fig|267377.1.peg.1191

5. Formylmethanofuran:5,6,7,8-tetrahydromethanopterin, EC 2.3.1.101
   Methanofuran + 5-Formyl-H4MPT ⇌ H + H4MPT + Formylmethanofuran  (cytosol)
   Genes: fig|267377.1.peg.1609

6. 5-Methyl-5,6,7,8-tetrahydromethanopterin:2-mercaptoethanesulfonate, EC 2.1.1.86
   5-Methyl-H4MPT [cytosol] + CoM [cytosol] + 2 Na [cytosol] ⇌ Methyl_CoM [cytosol] + H4MPT [cytosol] + 2 Na [extracellular space]
   Genes: fig|267377.1.peg.1565 or (fig|267377.1.peg.1564 or fig|267377.1.peg.1565) or fig|267377.1.peg.1567 or fig|267377.1.peg.1563 or fig|267377.1.peg.1562 or fig|267377.1.peg.1566 or fig|267377.1.peg.1560 or fig|267377.1.peg.1561

7. 2-(Methylthio)ethanesulfonate:N-(7-thioheptanoyl)-3-O-, EC 2.8.4.1
   Methyl_CoM + HTP ⇌ CoM-S-S-CoB + EX_Methane  (cytosol)
   Genes: fig|267377.1.peg.1555 or fig|267377.1.peg.1559 or fig|267377.1.peg.1558

8. rxn03899, EC 1.14.13.148, 1.14.13.8
   H2O + NAD + CH33NO → NADH + O2 + CH33N  (cytosol)
   Genes: unknown gene

9. Hydrogen:(acceptor) oxidoreductase, EC 1.12.98.1
   H2 + Coenzyme_F420 ⇌ Reduced_coenzyme_F420  (cytosol)
   Genes: fig|267377.1.peg.820 or fig|267377.1.peg.1385 or fig|267377.1.peg.817 or fig|267377.1.peg.818 or fig|267377.1.peg.1384 or fig|267377.1.peg.1382

10. 5,10-Methylenetetrahydromethanopterin:coenzyme-F420 oxidoreductase, EC 1.5.98.2, 1.5.99.11
   Reduced_coenzyme_F420 + 5_10-Methylenetetrahydromethanopterin → 5-Methyl-H4MPT + Coenzyme_F420  (cytosol)
   Genes: fig|267377.1.peg.58

Genes: fig|267377.1.peg.273, fig|267377.1.peg.293, fig|267377.1.peg.1565, fig|267377.1.peg.1564, fig|267377.1.peg.1567, fig|267377.1.peg.1563, fig|267377.1.peg.1562, fig|267377.1.peg.1566, fig|267377.1.peg.1560, fig|267377.1.peg.1561, fig|267377.1.peg.820, fig|267377.1.peg.1385, fig|267377.1.peg.817, fig|267377.1.peg.818, fig|267377.1.peg.1384, fig|267377.1.peg.1382, fig|267377.1.peg.58, fig|267377.1.peg.1555, fig|267377.1.peg.1559, fig|267377.1.peg.1558, fig|267377.1.peg.317, fig|267377.1.peg.1191, fig|267377.1.peg.1609